E2M01 (sirno/niche_expansion_data): genome-scale metabolic model of an organism or community that the file does not name
File E2M01.xml in the GitHub repository sirno/niche_expansion_data.
Description: This model was built with CarveMe version 1.2.2

The model has 1843 reactions, 1292 metabolites and 803 genes. Metabolites by compartment: cytosol 863, periplasm 251, extracellular space 178.
The model file names no subsystems; reactions are grouped by the subsystem or pathway that their identifiers have in BiGG, VMH, KEGG or MetaCyc, so a group may be only a fragment of its pathway.

Subsystems (reactions, genes):
- Glycerophospholipid metabolism: 202, 21
- Exchange and demand reactions: 173, 0
- Transport, Inner Membrane: 166, 66
- Cofactor and Prosthetic Group Biosynthesis: 152, 132
- Cell Envelope Biosynthesis: 102, 38
- Transport: 86, 58
- Nucleotide Salvage Pathway: 86, 51
- Transport, Outer Membrane Porin: 84, 4
- Alternate Carbon Metabolism: 72, 59
- Membrane Lipid Metabolism: 63, 31
- Inorganic Ion Transport and Metabolism: 39, 35
- Lipopolysaccharide Biosynthesis / Recycling: 38, 23
- Transport, Outer Membrane: 31, 12
- Arginine and proline metabolism: 31, 30
- Transport, extracellular: 29, 23
- Murein Recycling: 28, 21
- Purine and Pyrimidine Biosynthesis: 24, 24
- Oxidative Phosphorylation: 21, 41
- Tyrosine, Tryptophan, and Phenylalanine Metabolism: 20, 20
- Glycolysis / Gluconeogenesis: 18, 27
- Valine, leucine, and isoleucine metabolism: 15, 13
- Histidine metabolism: 15, 11
- Reactions with no subsystem: 15, 12
- Fatty acid synthesis: 15, 6
- Cysteine Metabolism: 13, 23
- Methionine Metabolism: 13, 13
- Threonine and Lysine Metabolism: 13, 14
- Aromatic Compounds Degradation, Toluene Pathway: 12, 2
- Pyruvate metabolism: 12, 18
- Murein Biosynthesis: 12, 7
- Folate Metabolism: 11, 13
- Pentose phosphate pathway: 11, 12
- Citric Acid Cycle: 10, 15
- Membrane Metabolism: 9, 1
- Aromatic Compound degradation: 8, 3
- Nitrogen metabolism: 8, 6
- Glycine and Serine Metabolism: 8, 10
- Amino acids and related molecules: 8, 3
- 4 hydroxyphenylacetate catabolism: 6, 1
- Lysine metabolism: 6, 3
- Mannan Metabolism: 6, 1
- Glutamate metabolism: 6, 10
- Anaplerotic Reactions: 5, 7
- Alanine and Aspartate Metabolism: 4, 7
- Amino Acid Metabolism: 4, 4
- Energy Metabolism: 4, 1
- Fatty Acid Metabolism: 4, 4
- Methylglyoxal Metabolism: 4, 4
- NAD Metabolism: 4, 2
- Xylan Metabolism: 4, 3
- Carbohydrates and related molecules: 3, 2
- Glycerolipid metabolism: 3, 4
- ATP-driven transport: 3, 6
- Starch and sucrose metabolism: 3, 3
- Nucleotides: 3, 2
- Fatty acid activation: 3, 2
- Central Metabolism: 3, 2
- Glyoxylate and dicarboxylate metabolism: 3, 2
- Valine, leucine and isoleucine degradation: 3, 1
- Tyrosine metabolism: 2, 1
- Fatty Acid Degradation: 2, 3
- Nucleotides and nucleic acids: 2, 0
- Sulfur metabolism: 2, 4
- Purine metabolism: 2, 0
- Folate biosynthesis: 2, 1
- Riboflavin metabolism: 2, 2
- Fructose and mannose metabolism: 2, 1
- Glycine, serine and threonine metabolism: 2, 2
- Glucan Metabolism: 2, 3
- Calvin cycle/Pentose phosphate pathway: 2, 2
- Channel-type facilitator: 2, 6
- Laminarine Metabolism: 2, 3
- Oxidoreduction of electron transfer metabolites: 2, 3
- Biomass and maintenance functions: 2, 3
- Gluconeogenesis: 2, 1
- Respiration: 2, 1
- Glycogen and sucrose metabolism: 2, 1
- Glycine, serine, alanine, and threonine metabolism: 2, 1
- Benzoate degradation: 1, 0
- Urea cycle and metabolism of amino groups: 1, 1
- Vitamins and Cofactor Biosynthesis: 1, 1
- Alternate Carbon, Butanediol Metabolism: 1, 1
- Coenzymes and prosthetic groups: 1, 0
- Purine metabolism (De novo): 1, 1
- IMP Biosynthesis: 1, 2
- Redox Metabolism: 1, 1
- Cellulose Metabolism: 1, 1
- Alternate Carbon and Nitrogen source, Amines and Polyamines Metabolism: 1, 1
- Putative Transporters: 1, 0
- UTP/CTP de novo Synthesis: 1, 0
- Phenylacetyl-CoA pathway: 1, 1
- Methane metabolism: 1, 2
- Iron uptake and metabolism: 1, 2
- Photosynthesis: 1, 0
- Glycolysis: 1, 2
- One carbon pool by folate: 1, 0
- Glyoxylate Metabolism: 1, 1
- Glutathione metabolism: 1, 1
- Butanoate metabolism: 1, 1
- Lipids: 1, 4
- Fatty acid elongation: 1, 4
- Respiratory chain: 1, 1
- Nucleotide Metabolism: 1, 1
- Polyprenyl Metabolism: 1, 1
- Inositol phosphate metabolism: 1, 0
- 1 2 Propanediol Catabolism: 1, 0
- Wood Ljungadhl Pathway: 1, 0
- Other: 1, 0
- Membrane bioenergetics: 1, 0
- Nitrite metabolism: 1, 1
- ORN transport: 1, 2
- TCA cycle: 1, 1
- Phenylalanine metabolism: 1, 4
- Propanoate metabolism: 1, 0
- Vitamin B6 metabolism: 1, 1
- Pyridoxine Metabolism: 1, 1
- Carbon fixation: 1, 0
- PEP-dependent transporter: 1, 2
- Secondary transporters: 1, 1
- SUCC transport: 1, 1
- Cofactor and Prosthetic Group Metabolism: 1, 4
- Tryptophan metabolism: 1, 1
- Aminosugar metabolism: 1, 1
- UREA CYCLE: 1, 6
- Transport, ABC system: 1, 5
- Pyrimidine metabolism: 1, 0

Biomass reaction Biomass reaction: 0.000215957 10-Formyltetrahydrofolate + 0.497466 L-Alanine + 0.000215957 S-Adenosyl-L-methionine + 0.286451 L-Arginine + 0.233442 L-Asparagine + 0.233442 L-Aspartate + 52.4155 ATP + 0.00504062 Calcium + 0.00504062 Chloride + 0.000557809 Coenzyme A + 9.68419e-05 Co2+ + 0.129292 CTP + 0.000686609 Cu2+ + 0.0886878 L-Cysteine + 0.0253397 DATP + 0.0261638 DCTP + 0.0261638 DGTP + 0.0253397 DTTP + 0.000215957 Flavin adenine dinucleotide oxidized + 0.00650293 Fe2+ + 0.00756142 Fe3+ + 0.254849 L-Glutamine + 0.254849 L-Glutamate + 0.59329 Glycine + 0.208303 GTP + 47.0666 H2O + 0.0917461 L-Histidine + 0.281354 L-Isoleucine + 0.189029 Potassium + 0.436303 L-Leucine + 0.332324 L-Lysine + 0.148832 L-Methionine + 0.00840103 Magnesium + 0.000215957 5,10-Methylenetetrahydrofolate + 0.000669178 Mn2+ + 9.68419e-05 Menaquinol 8 + 0.00177318 Nicotinamide adenine dinucleotide + 0.000432883 Nicotinamide adenine dinucleotide phosphate + 0.179414 L-Phenylalanine + 0.214074 L-Proline + 0.000215957 Pyridoxal 5'-phosphate + 0.000215957 Riboflavin + 0.208977 L-Serine + 0.004201 Sulfate + 0.000215957 5,6,7,8-Tetrahydrofolate + 0.000215957 Thiamine diphosphate + 0.245675 L-Threonine + 0.0550478 L-Tryptophan + 0.133541 L-Tyrosine + 0.0968419 Undecaprenyl-diphospho-N-acetylmuramoyl-(N-acetylglucosamine)-L-ala-D-glu-meso-2,6-diaminopimeloyl-D-ala-D-ala + 0.139553 UTP + 0.409798 L-Valine + 0.000330231 Zinc => 52.2462 ADP + 52.2462 H+ + 52.242 Phosphate + 0.749462 Diphosphate